One subsystem of 1196184.3 (emmamglass/PATHGENN), a genome-scale metabolic model of Listeria monocytogenes serotype 1/2a str. 08-6997: 7 reactions and 20 genes.
The model file names no subsystems; reactions are grouped by the subsystem or pathway that their identifiers have in BiGG, VMH, KEGG or MetaCyc, so a group may be only a fragment of its pathway.
The model names genes by KEGG entries, such as lch:Lcho_3330. These are probably homologs, not this organism's own genes.

1. Hexokinase, EC 2.7.1.1, 2.7.1.2
   ATP + D-Glucose <=> D-glucose-6-phosphate + ADP + H+  (cytosol)
   Genes: lch:Lcho_3330 or aqt:FN924_15425 or fmo:C4N19_01680 or gym:GYMC10_4090 or miu:ABE85_02535 or lmo:lmo1339 or rdp:RD2015_3675 or bce:BC0441 or myl:C3E77_01360 or cbe:Cbei_4565 or masw:AM586_23275 or lmot:LMOSLCC2540_0038 or bgl:bglu_1g08040

2. Dttp:Alpha-D-Glucose-1-Phosphate Thymidylyltransferase, EC 2.7.7.24
   TTP + Glucose-1-phosphate <=> PPi + dTDPglucose  (cytosol)
   Genes: lmo:lmo1081

3. Dtdp-Glucose 4,6-Dehydratase, EC 4.2.1.46
   dTDPglucose => dTDP-4-oxo-6-deoxy-D-glucose + H2O  (cytosol)
   Genes: lmn:LM5578_1166

4. dTDP-4-dehydro-6-deoxy-D-glucose 3,5-epimerase, EC 5.1.3.13
   dTDP-4-oxo-6-deoxy-D-glucose <=> dTDP-4-oxo-L-rhamnose  (cytosol)
   Genes: lmo:lmo1082

5. Dtdp-4-Dehydrorhamnose Reductase, EC 1.1.1.133
   dTDP-4-oxo-L-rhamnose + NADPH + H+ <=> dTDP-rhamnose + NADP  (cytosol)
   Genes: lmn:LM5578_1167

6. Myo-Inositol-1(Or 4)-Monophosphatase, EC 3.1.3.25
   Inositol 3-phosphate + H2O => Phosphate + L-Inositol  (cytosol)
   Genes: lmn:LM5578_1149 or eat:EAT1b_2794

7. myo-Inositol:NAD+ 2-oxidoreductase, EC 1.1.1.18
   L-Inositol + NAD <=> 2-Inosose + NADH + H+  (cytosol)
   Genes: rbz:B9057_15570

Genes: lmn:LM5578_1166, lch:Lcho_3330, aqt:FN924_15425, fmo:C4N19_01680, gym:GYMC10_4090, miu:ABE85_02535, lmo:lmo1339, rdp:RD2015_3675, bce:BC0441, myl:C3E77_01360, cbe:Cbei_4565, masw:AM586_23275, lmot:LMOSLCC2540_0038, bgl:bglu_1g08040, lmo:lmo1081, rbz:B9057_15570, lmn:LM5578_1167, lmn:LM5578_1149, eat:EAT1b_2794, lmo:lmo1082

Subsystem: Streptomycin biosynthesis